Thiamine metabolism in Clostridium sp. SY8519
Subsystem of 1042156.0 (lanl/friendlyNets), a genome-scale metabolic model of Clostridium sp. SY8519. It holds 9 reactions and 7 genes.
The model file names no subsystems; reactions are grouped by the subsystem or pathway that their identifiers have in BiGG, VMH, KEGG or MetaCyc, so a group may be only a fragment of its pathway.

1. ATP:4-amino-5-hydroxymethyl-2-methylpyrimidine 5-phosphotransferase, EC 2.7.1.49
   Toxopyrimidine + ATP => 4-Amino-5-phosphomethyl-2-methylpyrimidine + ADP + H+  (cytosol)
   Genes: BAK47439.1

2. ATP:4-amino-2-methyl-5-phosphomethylpyrimidine phosphotransferase, EC 2.7.4.7
   ATP + H+ + 4-Amino-5-phosphomethyl-2-methylpyrimidine => ADP + 4-Amino-2-methyl-5-diphosphomethylpyrimidine  (cytosol)
   Genes: BAK47439.1

3. 2-methyl-4-amino-5-hydroxymethylpyrimidine-diphosphate:4-methyl-5-(2-phosphoethyl)-thiazole 2-methyl-4-aminopyridine-5-methenyltransferase, EC 2.5.1.3
   4-Methyl-5--2-phosphoethyl-thiazole + 4-Amino-2-methyl-5-diphosphomethylpyrimidine => Thiamine phosphate + PPi  (cytosol)
   Genes: BAK46441.1

4. thiamine-phosphate diphosphorylase, EC 2.5.1.3
   2 H+ + 4-Amino-2-methyl-5-diphosphomethylpyrimidine + 2-(2-Carboxy-4-methylthiazol-5-yl)ethyl phosphate => CO2 + PPi + Thiamine phosphate  (cytosol)
   Genes: BAK46441.1

5. thiC (gene name), EC 4.1.99.17
   S-Adenosyl-L-methionine + AIR <=> CO + Formate + L-Methionine + H+ + 4-Amino-5-phosphomethyl-2-methylpyrimidine + 5'-Deoxyadenosine  (cytosol)
   Genes: BAK47440.1

6. ATP:thiamine diphosphotransferase, EC 2.7.6.2
   Thiamin + ATP => TPP + AMP + H+  (cytosol)
   Genes: BAK48557.1

7. 1-Deoxy-D-xylulose-5-phosphate pyruvate-lyase (carboxylating), EC 2.2.1.7
   Pyruvate + H+ + Glyceraldehyde3-phosphate => CO2 + 1-deoxy-D-xylulose5-phosphate  (cytosol)
   Genes: BAK48390.1

8. ATP:4-methyl-5-(2-hydroxyethyl)-thiazole 2-phosphotransferase, EC 2.7.1.50
   4-Methyl-5--2-hydroxyethyl-thiazole + ATP => ADP + H+ + 4-Methyl-5--2-phosphoethyl-thiazole  (cytosol)
   Genes: BAK46440.1

9. 2-(2-carboxy-4-methylthiazol-5-yl)ethyl phosphate isomerase, EC 5.3.99.10
   (2R,5Z)-4-methyl-5-[2-(phosphonatooxy)ethylidene]-2,5-dihydro-1,3-thiazole-2-carboxylate => 2-(2-Carboxy-4-methylthiazol-5-yl)ethyl phosphate  (cytosol)
   Genes: BAK47697.1